One subsystem of AGORA2 Escherichia coli DEC10A, a genome-scale metabolic model of Escherichia coli DEC10A, version 2.01: 29 reactions and 32 genes.

1. 4-amino-4-deoxychorismate synthase, EC 2.6.1.85
   chorismate + L-glutamine => 4-amino-4-deoxychorismate + L-glutamate  (cytosol)
   Genes: 868180.3.2449_22.peg or 868180.3.4364_21.peg
   MetaNetX MNXR30623

2. 4-aminobenzoate synthase, EC 4.1.3.38
   4-amino-4-deoxychorismate => 4-Aminobenzoate + H+ + Pyruvate  (cytosol)
   Genes: 868180.3.1508.peg
   MetaNetX MNXR467

3. dihydropteroate synthase, EC 2.5.1.15
   2-Amino-4-hydroxy-6-hydroxymethyl-7,8-dihydropteridine + 4-Aminobenzoate => Dihydropteroate + H2O  (cytosol)
   Genes: (BD17_RS20705 or WP_000764731.1) or WP_000445231.1
   MetaNetX MNXR1587

4. dihydrofolate synthase, EC 6.3.2.12
   ATP + Dihydropteroate + L-glutamate => ADP + 7,8-Dihydrofolate + H+ + phosphate  (cytosol)
   Genes: 868180.3.3186_11_19.peg
   MetaNetX MNXR32670

5. dihydrofolate reductase, EC 1.5.1.3
   7,8-Dihydrofolate + NADP+ <=> Folate + NADPH  (cytosol)
   Genes: BD17_RS11130 or (WP_000624375.1 or BD17_RS00920)
   MetaNetX MNXR2269

6. Dihydrofolate Reductase, EC 1.5.1.3
   7,8-Dihydrofolate + H+ + NADPH <=> NADP+ + 5,6,7,8-Tetrahydrofolate  (cytosol)
   Genes: 868180.3.171_12.peg
   Rhea 15012; KEGG R00939; MetaNetX MNXR97401

7. 5-Formyltetrahydrofolate:L-glutamate N-formiminotransferase
   5-formyltetrahydrofolate(2-) + L-glutamate <=> H+ + N-Formyl-L-glutamate + 5,6,7,8-Tetrahydrofolate  (cytosol)
   Genes: BD17_RS21385 or WP_000004477.1

8. TetrahydrofolateL-glutamate gamma-ligase (ADP-forming), EC 6.3.2.17
   ATP + L-glutamate + 5,6,7,8-Tetrahydrofolate => ADP + H+ + phosphate + Tetrahydrofolyl-[Glu](2)  (cytosol)
   Genes: 868180.3.3186_11_19.peg
   MetaNetX MNXR82872

9. Glutamate formiminotransferase (EC 2.1.2.5) @ Glutamate formyltransferase
   5-Formiminotetrahydrofolate + L-glutamate <=> N-Formimidoyl-L-glutamate + H+ + 5,6,7,8-Tetrahydrofolate  (cytosol)
   Genes: BD17_RS21385 or WP_000004477.1
   MetaNetX MNXR32839

10. Glycine Cleavage System, EC 2.1.2.10
   Glycine + NAD+ + 5,6,7,8-Tetrahydrofolate => CO2 + 5,10-Methylenetetrahydrofolate + NADH + Ammonium  (cytosol)
   Genes: BD17_RS16785 or WP_001028614.1
   MetaNetX MNXR83036

11. methylenetetrahydrofolate reductase NADPH2, EC 1.5.1.20
   5-Methyltetrahydrofolate + NADP+ <=> 2 H+ + 5,10-Methylenetetrahydrofolate + NADPH  (cytosol)
   Genes: BD17_RS23040 or WP_000007523.1
   MetaNetX MNXR3645

12. Methylenetetrahydrofolate Dehydrogenase (NADP), EC 1.5.1.5
   5,10-Methylenetetrahydrofolate + NADP+ <=> 5,10-Methenyltetrahydrofolate + NADPH  (cytosol)
   Genes: BD17_RS03265 and BD17_RS03265
   Rhea 22815; KEGG R01220; MetaNetX MNXR101749

13. aminomethyltransferase
   5-formyltetrahydrofolate(2-) + H+ <=> H2O + 5,10-Methenyltetrahydrofolate  (cytosol)
   Genes: BD17_RS16785 or WP_001028614.1
   MetaNetX MNXR2272

14. Methenyltetrahydrofolate Cyclohydrolase, EC 3.5.4.9
   H2O + 5,10-Methenyltetrahydrofolate <=> 10-Formyltetrahydrofolate + H+  (cytosol)
   Genes: BD17_RS03265 and BD17_RS03265
   Rhea 23703; KEGG R01655; MetaNetX MNXR101748

15. Folylpolyglutamate Synthetase (10Fthf), EC 6.3.2.17
   10-Formyltetrahydrofolate + ATP + 4 L-glutamate => 10-formyltetrahydrofolate-[Glu](5) + ADP + 3 H2O + H+ + phosphate  (cytosol)
   Genes: BD17_RS15820 and BD17_RS15820
   MetaNetX MNXR81305

16. formyltetrahydrofolate deformylase, EC 3.5.1.10
   10-Formyltetrahydrofolate + H2O => Formate + H+ + 5,6,7,8-Tetrahydrofolate  (cytosol)
   Genes: BD17_RS09045 or WP_000555854.1
   MetaNetX MNXR2317

17. rxn03005
   N2-Formyl-N1-(5-phospho-D-ribosyl)glycinamide + 2 H+ + 5,6,7,8-Tetrahydrofolate <=> N1-(5-Phospho-D-ribosyl)glycinamide + H2O + 5,10-Methenyltetrahydrofolate  (cytosol)
   Genes: WP_001028614.1 or BD17_RS16785

18. dihydropteroate synthase, EC 2.5.1.15
   2-Amino-4-hydroxy-6-hydroxymethyl-7,8-dihydropteridine diphosphate + 4-Aminobenzoate => Dihydropteroate + Diphosphate  (cytosol)
   Genes: 868180.3.4180.peg
   MetaNetX MNXR69004

19. alkaline phosphatase (Dihydroneopterin), EC 3.1.3.1
   7,8-dihydroneopterin 3-triphosphate(4-) + 3 H2O => Dihydroneopterin + 2 H+ + 3 phosphate  (cytosol)
   Genes: WP_001342331.1 or BD17_RS02520
   MetaNetX MNXR603

20. dihydroneopterin aldolase, EC 4.1.2.25
   Dihydroneopterin => 2-Amino-4-hydroxy-6-hydroxymethyl-7,8-dihydropteridine + glycolaldehyde  (cytosol)
   Genes: 868180.3.4053_7.peg
   MetaNetX MNXR1567

21. 2-amino-4-hydroxy-6-hydroxymethyldihydropteridine diphosphokinase, EC 2.7.6.3
   2-Amino-4-hydroxy-6-hydroxymethyl-7,8-dihydropteridine + ATP => 2-Amino-4-hydroxy-6-hydroxymethyl-7,8-dihydropteridine diphosphate + AMP + H+  (cytosol)
   Genes: 868180.3.269.peg
   MetaNetX MNXR55638

22. Meso-diaminopimelate D-dehydrogenase, EC 1.4.1.16
   meso-2,6-Diaminoheptanedioate + H2O + NADP+ <=> H+ + L-2-Amino-6-oxopimelate + NADPH + Ammonium  (cytosol)
   Genes: 868180.3.3778.peg
   MetaNetX MNXR93769

23. Dihydroneopterin triphosphate pyrophosphatase, EC 3.6.1.-
   7,8-dihydroneopterin 3-triphosphate(4-) + H2O => Dihydroneopterin monophosphate + H+ + Diphosphate  (cytosol)
   MetaNetX MNXR1717

24. Dihydroneopterin monophosphate dephosphorylase, EC 3.6.1.-
   Dihydroneopterin monophosphate + H2O => Dihydroneopterin + phosphate  (cytosol)
   MetaNetX MNXR1716

25. 5-Formethyltetrahydrofolate Cyclo-Ligase, EC 6.3.3.2
   5-formyltetrahydrofolate(2-) + ATP => ADP + 5,10-Methenyltetrahydrofolate + phosphate  (cytosol)
   Genes: WP_000192748.1 or BD17_RS19170
   Rhea 10491; KEGG R02301; MetaNetX MNXR99668

26. GTP 7, 8-8, 9-Dihydrolase, EC 3.5.4.16
   GTP + H2O => Formamidopyrimidine nucleoside triphosphate  (cytosol)
   Genes: BD17_RS14535 or (BD17_RS24555 or WP_001065695.1)
   MetaNetX MNXR2834

27. Formamidopyrimidine Nucleoside Triphosphate 7, 8-8, 9-Dihydrolase, EC 3.5.4.16
   Formamidopyrimidine nucleoside triphosphate + H2O => 2,5-Diaminopyrimidine nucleoside triphosphate + Formate + H+  (cytosol)
   Genes: BD17_RS14535 or (WP_001065695.1 or BD17_RS24555)
   MetaNetX MNXR85297

28. GTP 7, 8-8, 9-Dihydrolase, EC 3.5.4.16
   2,5-Diaminopyrimidine nucleoside triphosphate => 2,5-Diamino-6-(5-triphosphoryl-3,4-trihydroxy-2-oxopentyl)- amino-4-oxopyrimidine  (cytosol)
   Genes: BD17_RS14535 or (WP_001065695.1 or BD17_RS24555)
   MetaNetX MNXR74388

29. 2-Amino-4-Hydroxy-6- (Erythro-1, 2, 3-Trihydroxypropyl) Dihydropteridine Triphosphate 7, 8-8, 9-Dihydrolase, EC 3.5.4.16
   7,8-dihydroneopterin 3-triphosphate(4-) + H2O => 2,5-Diamino-6-(5-triphosphoryl-3,4-trihydroxy-2-oxopentyl)- amino-4-oxopyrimidine  (cytosol)
   Genes: BD17_RS14535 or (BD17_RS24555 or WP_001065695.1)
   MetaNetX MNXR74304

Genes: BD17_RS21385, WP_000004477.1, 868180.3.1508.peg, 868180.3.2449_22.peg, 868180.3.4364_21.peg, WP_001342331.1, BD17_RS02520, 868180.3.3778.peg, BD17_RS11130, WP_000624375.1, BD17_RS00920, 868180.3.171_12.peg, 868180.3.3186_11_19.peg, 868180.3.4053_7.peg, BD17_RS20705, WP_000764731.1, WP_000445231.1, 868180.3.4180.peg, BD17_RS16785, WP_001028614.1, BD17_RS15820, WP_000192748.1, BD17_RS19170, BD17_RS09045, WP_000555854.1, 868180.3.269.peg, BD17_RS23040, WP_000007523.1, BD17_RS03265, BD17_RS14535, BD17_RS24555, WP_001065695.1

Subsystem: Folate metabolism